Alanine and Aspartate Metabolism in Bacillus subtilis subsp. subtilis str. 168
Subsystem of th2_transposed_filled_constrained (YahyaFarooqi/AntiGEM), a genome-scale metabolic model of Bacillus subtilis subsp. subtilis str. 168. It holds 4 reactions and 6 genes.
The model file names no subsystems; reactions are grouped by the subsystem or pathway that their identifiers have in BiGG, VMH, KEGG or MetaCyc, so a group may be only a fragment of its pathway.

1. Alanine racemase, EC 5.1.1.1
   L-Alanine <-> D-Alanine  (cytosol)
   Genes: alrA [BSU04640]

2. L-alanine transaminase, EC 2.6.1.2
   2-Oxoglutarate + L-Alanine <-> L-Glutamate + Pyruvate  (cytosol)
   Genes: yugH [BSU31400]

3. Aspartate transaminase, EC 2.6.1.1
   2-Oxoglutarate + L-Aspartate <-> L-Glutamate + Oxaloacetate  (cytosol)
   Genes: aspB [BSU22370]

4. Asparagine synthase (glutamine-hydrolysing), EC 6.3.5.4
   L-Aspartate + ATP + L-Glutamine + H2O -> AMP + L-Asparagine + L-Glutamate + H+ + Diphosphate  (cytosol)
   Genes: asnB [BSU30540] or asnO [BSU10790] or asnH [BSU39920]